AGORA 1.03 Lactobacillus vaginalis ATCC 49540: Glycolysis/gluconeogenesis
Organism: Lactobacillus vaginalis ATCC 49540
27 reactions and 40 genes.

- ethanol + NAD+ <-> acetaldehyde + H+ + NADH in the cytosol. alcohol dehydrogenase (ethanol) (EC 1.1.1.1, 1.1.1.71), encoded by (g.2018.peg.21 or g.2018.peg.315 or g.2018.peg.513 or g.2018.peg.892 or g.2018.peg.280 or g.2018.peg.302 or g.2018.peg.266) or (g.2018.peg.266 or g.2018.peg.280 or g.2018.peg.302 or g.2018.peg.315 or g.2018.peg.513 or g.2018.peg.892 or g.2018.peg.21).
- D-Glycerate 2-phosphate <-> H2O + Phosphoenolpyruvate in the cytosol. Enolase (EC 4.2.1.11), encoded by 525366.3.peg.1375.
- ADP + H+ + Phosphoenolpyruvate -> ATP + pyruvate in the cytosol. Pyruvate Kinase (EC 2.7.1.40), encoded by g.2018.peg.1153.
- (S)-lactate + NAD+ <-> H+ + NADH + pyruvate in the cytosol. L-Lactate Dehydrogenase (EC 1.1.1.27), encoded by (g.2018.peg.26 or g.2018.peg.1054 or g.2018.peg.1169 or g.2018.peg.1502 or g.2018.peg.1433) or (g.2018.peg.1433 or g.2018.peg.1502 or g.2018.peg.1169 or g.2018.peg.1054 or g.2018.peg.26).
- H+ + lipoamide + pyruvate -> S-Acetyldihydrolipoamide + CO2 in the cytosol. pyruvate dehydrogenase (lipoamide) (EC 1.2.4.1), no gene assigned.
- S-Acetyldihydrolipoamide + CoA <-> Acetyl-CoA + dihydrolipoamide in the cytosol. pyruvate dehydrogenase (dihydrolipoamide) reversible (EC 2.3.1.12, 2.3.1.168), encoded by g.2018.peg.1009.
- dihydrolipoamide + NAD+ -> H+ + lipoamide + NADH in the cytosol. pyruvate dehydrogenase (dihydrolipoamide dehydrogenase), encoded by g.2018.peg.1256.
- ATP + D-Fructose 1-phosphate -> ADP + D-Fructose 1,6-bisphosphate + H+ in the cytosol. fructose-1-phosphate kinase (EC 2.7.1.56), encoded by g.2018.peg.165.
- D-Fructose 1,6-bisphosphate <-> Dihydroxyacetone phosphate + Glyceraldehyde 3-phosphate in the cytosol. Fructose-Bisphosphate Aldolase (EC 4.1.2.13), no gene assigned.
- Dihydroxyacetone phosphate <-> Glyceraldehyde 3-phosphate in the cytosol. Triose-Phosphate Isomerase (EC 5.3.1.1), encoded by 525366.3.peg.1374 or 525366.3.peg.623.
- Glyceraldehyde 3-phosphate + NAD+ + phosphate <-> 3-Phospho-D-glyceroyl phosphate + H+ + NADH in the cytosol. Glyceraldehyde-3-Phosphate Dehydrogenase (EC 1.2.1.12, 1.2.1.59), encoded by 525366.3.peg.1372.
- 3-Phospho-D-glyceroyl phosphate + H2O -> 3-Phospho-D-glycerate + H+ + phosphate in the cytosol. Acylphosphatase (EC 3.6.1.7), encoded by g.2018.peg.468.
- 3-Phospho-D-glycerate + ATP <-> 3-Phospho-D-glyceroyl phosphate + ADP in the cytosol. Phosphoglycerate Kinase (EC 2.7.2.3), encoded by 525366.3.peg.1373.
- 3-Phospho-D-glyceroyl phosphate <-> 2,3-bisphosphonato-D-glycerate(5-) + H+ in the cytosol. Diphosphoglyceromutase (EC 5.4.2.4), encoded by g.2018.peg.729.
- D-Glycerate 2-phosphate <-> 3-Phospho-D-glycerate in the cytosol. Phosphoglycerate Mutase (EC 5.4.2.1, 5.4.2.11, 5.4.2.12), encoded by 525366.3.peg.1274 or 525366.3.peg.4.
- D-Fructose 1,6-bisphosphate + H2O -> D-Fructose 6-phosphate + phosphate in the cytosol. Fructose-Bisphosphatase (EC 3.1.3.11), encoded by g.2018.peg.1429.
- beta-D-glucose 6-phosphate <-> D-Fructose 6-phosphate in the cytosol. beta-D-Glucose 6-phosphate ketol-isomerase (EC 5.3.1.9), encoded by g.2018.peg.913 or g.2018.peg.428 or g.2018.peg.560.
- ATP + D-Fructose 6-phosphate -> ADP + D-Fructose 1,6-bisphosphate + H+ in the cytosol. Phosphofructokinase (EC 2.7.1.11), encoded by g.2018.peg.953 or g.2018.peg.597.
- D-Glucose 6-phosphate <-> D-Fructose 6-phosphate in the cytosol. Glucose-6-Phosphate Isomerase (EC 5.3.1.9), encoded by 525366.3.peg.1544 or 525366.3.peg.1699 or 525366.3.peg.1700.
- beta D-glucose <-> D-glucose in the cytosol. aldose 1-epimerase (glucose), reversible, encoded by g.2018.peg.233.
- ATP + D-glucose -> ADP + D-Glucose 6-phosphate + H+ in the cytosol. Hexokinase (D-Glucose:ATP) (EC 2.7.1.1, 2.7.1.2), encoded by 525366.3.peg.1185.
- D-Glucose 6-phosphate <-> beta-D-glucose 6-phosphate in the cytosol. alpha-D-Glucose 6-phosphate ketol-isomerase (EC 5.1.3.15, 5.3.1.9), encoded by g.2018.peg.913 or g.2018.peg.428 or g.2018.peg.560.
- beta D-Glucose 1-phosphate <-> beta-D-glucose 6-phosphate in the cytosol. phosphoglucomutase, encoded by (g.2018.peg.895 or g.2018.peg.599) or (g.2018.peg.895 or g.2018.peg.599).
- D-Glucose 1-phosphate <-> D-Glucose 6-phosphate in the cytosol. Phosphoglucomutase (EC 5.4.2.2, 5.4.2.5, 5.4.2.8), encoded by g.2018.peg.599 or g.2018.peg.895.
- ATP + beta D-glucose -> ADP + beta-D-glucose 6-phosphate + H+ in the cytosol. ATPD-glucose 6-phosphotransferase, encoded by g.2018.peg.594.
- GTP + Oxaloacetate -> CO2 + GDP + Phosphoenolpyruvate in the cytosol. Phosphoenolpyruvate Carboxykinase (GTP), encoded by g.2018.peg.339.
- ATP + D-Tagatose 6-phosphate -> ADP + H+ + D-Tagatose 1,6-biphosphate in the cytosol. Phosphofructokinase (EC 2.7.1.11, 2.7.1.144, 2.7.1.56), encoded by (g.2018.peg.597 or g.2018.peg.953) or g.2018.peg.165.

Genes: g.2018.peg.468, g.2018.peg.21, g.2018.peg.315, g.2018.peg.513, g.2018.peg.892, g.2018.peg.280, g.2018.peg.302, g.2018.peg.266, g.2018.peg.729, 525366.3.peg.1375, g.2018.peg.1429, g.2018.peg.165, g.2018.peg.913, g.2018.peg.428, g.2018.peg.560, g.2018.peg.233, 525366.3.peg.1372, 525366.3.peg.1185, g.2018.peg.594, g.2018.peg.26, g.2018.peg.1054, g.2018.peg.1169, g.2018.peg.1502, g.2018.peg.1433, g.2018.peg.1009, g.2018.peg.1256, g.2018.peg.339, g.2018.peg.953, g.2018.peg.597, 525366.3.peg.1544, 525366.3.peg.1699, 525366.3.peg.1700, 525366.3.peg.1373, 525366.3.peg.1274, 525366.3.peg.4, g.2018.peg.599, g.2018.peg.895, g.2018.peg.1153, 525366.3.peg.1374, 525366.3.peg.623